One subsystem of Model Exported from COBRA Toolbox (hongzhonglu/yeast_GEM_multi_omics_analysis), a genome-scale metabolic model of Saccharomyces cerevisiae S288C: 27 reactions and 43 genes.

1. mitochondrial alcohol dehydrogenase
   acetaldehyde + H+ + NADH -> ethanol + NAD  (cytoplasm)
   Genes: ADH4 [YGL256W] or ADH3 [YMR083W]

2. aldehyde dehydrogenase (acetylaldehyde, NAD)
   acetaldehyde + H2O + NAD -> acetate + 2 H+ + NADH  (cytoplasm)
   Genes: ALD4 [YOR374W]

3. D-fructose 1-phosphate D-glyceraldehyde-3-phosphate-lyase
   D-fructose 1-phosphate <-> D-glyceraldehyde + dihydroxyacetone phosphate  (cytoplasm)
   Genes: FBA1 [YKL060C]

4. fructose-bisphosphate aldolase
   D-fructose 1,6-bisphosphate <-> dihydroxyacetone phosphate + glyceraldehyde 3-phosphate  (cytoplasm)
   Genes: FBA1 [YKL060C]

5. sedoheptulose 1,7-bisphosphate D-glyceraldehyde-3-phosphate-lyase
   sedoheptulose 1,7-bisphosphate <-> D-erythrose 4-phosphate + dihydroxyacetone phosphate  (cytoplasm)
   Genes: FBA1 [YKL060C]

6. triose-phosphate isomerase
   dihydroxyacetone phosphate <-> glyceraldehyde 3-phosphate  (cytoplasm)
   Genes: TPI1 [YDR050C]

7. glyceraldehyde-3-phosphate dehydrogenase
   glyceraldehyde 3-phosphate + NAD + phosphate <-> 1,3-bisphospho-D-glycerate + H+ + NADH  (cytoplasm)
   Genes: TDH3 [YGR192C] or TDH1 [YJL052W] or TDH2 [YJR009C]

8. diphosphoglyceromutase
   1,3-bisphospho-D-glycerate <-> 2,3-bisphospho-D-glyceric acid + H+  (cytoplasm)
   Genes: GPM1 [YKL152C]

9. phosphoglycerate kinase
   1,3-bisphospho-D-glycerate + ADP <-> 3-phosphonato-D-glycerate(3-) + ATP  (cytoplasm)
   Genes: PGK1 [YCR012W]

10. phosphoglycerate mutase
   3-phosphonato-D-glycerate(3-) <-> 2-phospho-D-glyceric acid  (cytoplasm)
   Genes: YOR283W or GPM1 [YKL152C]

11. enolase
   2-phospho-D-glyceric acid <-> H2O + phosphoenolpyruvate  (cytoplasm)
   Genes: ERR2 [YPL281C] or ENO1 [YGR254W] or ENO2 [YHR174W] or ERR3 [YMR323W] or ERR1 [YOR393W]

12. pyruvate kinase
   ADP + H+ + phosphoenolpyruvate -> ATP + pyruvate  (cytoplasm)
   Genes: CDC19 [YAL038W] or PYK2 [YOR347C]

13. pyruvate decarboxylase
   H+ + pyruvate -> acetaldehyde + CO2  (cytoplasm)
   Genes: PDC6 [YGR087C] or PDC1 [YLR044C] or PDC5 [YLR134W]

14. aldehyde dehydrogenase (acetaldehyde, NADP)
   acetaldehyde + H2O + NADP(+) -> acetate + 2 H+ + NADPH  (cytoplasm)
   Genes: ALD6 [YPL061W]

15. pyruvate decarboxylase (acetoin-forming)
   acetaldehyde + H+ + pyruvate -> (R)-acetoin + CO2  (cytoplasm)
   Genes: PDC6 [YGR087C] or PDC1 [YLR044C] or PDC5 [YLR134W]

16. alcohol dehydrogenase, (acetaldehyde to ethanol)
   acetaldehyde + H+ + NADH -> ethanol + NAD  (cytoplasm)
   Genes: ADH5 [YBR145W] or ADH1 [YOL086C]

17. alcohol dehydrogenase (ethanol to acetaldehyde)
   ethanol + NAD -> acetaldehyde + H+ + NADH  (cytoplasm)
   Genes: ADH2 [YMR303C]

18. acetaldehyde dehydrogenase
   acetaldehyde + H2O + NAD -> acetate + 2 H+ + NADH  (cytoplasm)
   Genes: HFD1 [YMR110C] or ALD2 [YMR170C] or ALD5 [YER073W] or ALD4 [YOR374W]
   Note: MetaNetX ID curated (PR #220) | KEGG ID curated (PR #220) | model.S(601,851) curated (PR #222)

19. hexokinase (D-fructose:ATP)
   ATP + D-fructose -> ADP + D-fructose 6-phosphate + H+  (cytoplasm)
   Genes: NGK1 [YLR446W] or HXK1 [YFR053C] or HXK2 [YGL253W]

20. glucose-6-phosphate isomerase
   D-glucose 6-phosphate <-> D-fructose 6-phosphate  (cytoplasm)
   Genes: PGI1 [YBR196C]
   Note: alternative MetaNetX ID MNXR130328 (PR #220)

21. phosphofructokinase
   ATP + D-fructose 6-phosphate -> ADP + D-fructose 1,6-bisphosphate + H+  (cytoplasm)
   Genes: PFK1 [YGR240C] and PFK2 [YMR205C]

22. hexokinase (D-glucose:ATP)
   ATP + D-glucose -> ADP + D-glucose 6-phosphate + H+  (cytoplasm)
   Genes: NGK1 [YLR446W] or GLK1 [YCL040W] or HXK1 [YFR053C] or HXK2 [YGL253W] or EMI2 [YDR516C]

23. hexokinase (D-mannose:ATP)
   ATP + D-mannose -> ADP + D-mannose 6-phosphate + H+  (cytoplasm)
   Genes: NGK1 [YLR446W] or HXK1 [YFR053C] or HXK2 [YGL253W]

24. pyruvate dehydrogenase
   CoA + NAD + pyruvate -> acetyl-CoA + CO2 + NADH  (cytoplasm)
   Genes: PDB1 [YBR221C] and PDA1 [YER178W] and LPD1 [YFL018C] and PDX1 [YGR193C] and LAT1 [YNL071W]

25. alpha-D-Glucose 6-phosphate ketol-isomerase
   alpha-D-Glucose 6-phosphate <-> beta-D-Glucose 6-phosphate  (cytoplasm)
   Genes: YMR099C
   Note: added after new annotation (PR #142)

26. phosphofructokinase (s7p)
   ATP + sedoheptulose 7-phosphate -> ADP + H+ + sedoheptulose 1,7-bisphosphate  (cytoplasm)
   Genes: PFK1 [YGR240C] and PFK2 [YMR205C]

27. sedoheptulose bisphosphatase
   H2O + sedoheptulose 1,7-bisphosphate -> phosphate + sedoheptulose 7-phosphate  (cytoplasm)
   Genes: SHB17 [YKR043C]
   Note: model.S(610,855) curated (PR #222)

Genes: ADH2, ADH4, ADH3, ALD6, ALD4, FBA1, GPM1, ERR2, ENO1, ENO2, ERR3, ERR1, PGI1, TDH3, TDH1, TDH2, NGK1, HXK1, HXK2, GLK1, EMI2, PFK1, PFK2, PGK1, YOR283W, PDC6, PDC1, PDC5, PDB1, PDA1, LPD1, PDX1, LAT1, CDC19, PYK2, TPI1, ADH5, ADH1, HFD1, ALD2, ALD5, SHB17, YMR099C

Subsystem: Glycolysis / gluconeogenesis